Tyrosine, Tryptophan, and Phenylalanine Metabolism in an organism or community that the file does not name
Subsystem of 397 (emmaatlls/git_repository_emma), a genome-scale metabolic model of an organism or community that the file does not name. It holds 20 reactions and 31 genes.
The model file names no subsystems; reactions are grouped by the subsystem or pathway that their identifiers have in BiGG, VMH, KEGG or MetaCyc, so a group may be only a fragment of its pathway.

1. Amidase (AMID2), EC 3.5.1.11, 3.5.1.4
   H2O + 2 Phenylacetamide → Ammonium + Phenylacetic acid  (cytosol)
   Genes: NHOLFE_02944
   KEGG R02540; MetaNetX MNXR95813

2. 3-deoxy-D-arabino-heptulosonate 7-phosphate synthetase (DDPA), EC 2.5.1.54
   D-Erythrose 4-phosphate + H2O + Phosphoenolpyruvate → 2-Dehydro-3-deoxy-D-arabino-heptonate 7-phosphate + Phosphate  (cytosol)
   Genes: NHOLFE_01793 or NHOLFE_02613 or NHOLFE_02632 or NHOLFE_03280
   Rhea 14717, 14718; KEGG R01826; MetaNetX MNXR97218

3. 3-dehydroquinate synthase (DHQS), EC 4.2.3.4
   2-Dehydro-3-deoxy-D-arabino-heptonate 7-phosphate → 3-Dehydroquinate + Phosphate  (cytosol)
   Genes: NHOLFE_00286
   Rhea 21968, 21969; KEGG R03083; MetaNetX MNXR97447

4. 3-dehydroquinate dehydratase, irreversible (DHQTi), EC 4.2.1.10
   3-Dehydroquinate → 3-Dehydroshikimate + H2O  (cytosol)
   Genes: NHOLFE_01658
   Rhea 21096, 21097; KEGG R03084; MetaNetX MNXR97449

5. Shikimate dehydrogenase (SHK3Dr), EC 1.1.1.25, 1.1.1.282
   3-Dehydroshikimate + H+ + NADPH ⇌ NADP+ + Shikimate  (cytosol)
   Genes: NHOLFE_00731 or NHOLFE_01588 or NHOLFE_03006 or NHOLFE_03298
   Rhea 17737, 17738; KEGG R02413; MetaNetX MNXR104378

6. Shikimate kinase (SHKK), EC 2.7.1.71
   ATP + Shikimate → ADP + H+ + Shikimate 5-phosphate  (cytosol)
   Genes: NHOLFE_00287
   Rhea 13121, 13122; KEGG R02412; MetaNetX MNXR104379

7. 3-phosphoshikimate 1-carboxyvinyltransferase (PSCVT), EC 2.5.1.19
   Phosphoenolpyruvate + Shikimate 5-phosphate ⇌ 5-O-(1-Carboxyvinyl)-3-phosphoshikimate + Phosphate  (cytosol)
   Rhea 21256, 21257; KEGG R03460; MetaNetX MNXR103226

8. Chorismate synthase (CHORS), EC 4.2.3.5
   5-O-(1-Carboxyvinyl)-3-phosphoshikimate → Chorismate + Phosphate  (cytosol)
   Genes: NHOLFE_02524
   Rhea 21020, 21021; KEGG R01714; MetaNetX MNXR96709

9. Anthranilate synthase (ANS), EC 4.1.3.27
   Chorismate + L-Glutamine → Anthranilate + L-Glutamate + H+ + Pyruvate  (cytosol)
   Genes: NHOLFE_01356 and NHOLFE_01358
   Rhea 21732, 21733; KEGG R00986; MetaNetX MNXR95843

10. Anthranilate phosphoribosyltransferase (ANPRT), EC 2.4.2.18
   Anthranilate + 5-Phospho-alpha-D-ribose 1-diphosphate → Diphosphate + N-(5-Phospho-D-ribosyl)anthranilate  (cytosol)
   Genes: NHOLFE_01359 or NHOLFE_03132
   Rhea 11768, 11769; KEGG R01073; MetaNetX MNXR95842

11. Phosphoribosylanthranilate isomerase (irreversible) (PRAIi), EC 5.3.1.24
   N-(5-Phospho-D-ribosyl)anthranilate → 1-(2-Carboxyphenylamino)-1-deoxy-D-ribulose 5-phosphate  (cytosol)
   Rhea 21540, 21541; KEGG R03509; MetaNetX MNXR103156

12. Indole-3-glycerol-phosphate synthase (IGPS), EC 4.1.1.48
   1-(2-Carboxyphenylamino)-1-deoxy-D-ribulose 5-phosphate + H+ → C'-(3-Indolyl)-glycerol 3-phosphate + CO2 + H2O  (cytosol)
   Genes: NHOLFE_01360
   Rhea 23476, 23477; KEGG R03508; MetaNetX MNXR100814

13. Tryptophan synthase (indoleglycerol phosphate) (TRPS3), EC 4.1.2.8, 4.2.1.20
   C'-(3-Indolyl)-glycerol 3-phosphate → Glyceraldehyde 3-phosphate + Indole  (cytosol)
   Genes: NHOLFE_00722 and NHOLFE_00723
   Rhea 14081, 14082; KEGG R02340; MetaNetX MNXR99889

14. Tryptophan synthase (indole) (TRPS2), EC 4.2.1.122, 4.2.1.20
   Indole + L-Serine → H2O + L-Tryptophan  (cytosol)
   Genes: NHOLFE_00722 and NHOLFE_00723
   Rhea 26434, 26435; KEGG R00674; MetaNetX MNXR104946

15. Phenylalanine transaminase (PHETA1), EC 2.6.1.1, 2.6.1.5, 2.6.1.57, 2.6.1.9
   2-Oxoglutarate + L-Phenylalanine ⇌ L-Glutamate + Phenylpyruvate  (cytosol)
   Genes: NHOLFE_01707 or NHOLFE_01999 or NHOLFE_02564 or NHOLFE_02903 or NHOLFE_02924 or NHOLFE_04960 or NHOLFE_05397
   Rhea 25152, 25153; KEGG R00694; MetaNetX MNXR126234

16. Tyrosine transaminase (TYRTA), EC 2.6.1.1, 2.6.1.5, 2.6.1.57, 2.6.1.9
   2-Oxoglutarate + L-Tyrosine ⇌ 3-(4-Hydroxyphenyl)pyruvate + L-Glutamate  (cytosol)
   Genes: NHOLFE_01707 or NHOLFE_01999 or NHOLFE_02564 or NHOLFE_02903 or NHOLFE_02924 or NHOLFE_04960 or NHOLFE_05397
   Rhea 15093, 15094; KEGG R00734; MetaNetX MNXR105000

17. Tyrosine transaminase  irreversible (TYRTAi), EC 2.6.1.1, 2.6.1.5, 2.6.1.57, 2.6.1.9
   3-(4-Hydroxyphenyl)pyruvate + L-Glutamate → 2-Oxoglutarate + L-Tyrosine  (cytosol)
   Genes: NHOLFE_02903
   Rhea 15093, 15094; KEGG R00734; MetaNetX MNXR105000

18. Chorismate mutase (CHORM), EC 5.4.99.5
   Chorismate → Prephenate  (cytosol)
   Genes: NHOLFE_00355 or NHOLFE_02563 or NHOLFE_03562
   Rhea 13897, 13898; KEGG R01715; MetaNetX MNXR96708

19. Prephenate dehydrogenase (PPND), EC 1.3.1.12
   NAD+ + Prephenate → 3-(4-Hydroxyphenyl)pyruvate + CO2 + NADH  (cytosol)
   Genes: NHOLFE_02565 or NHOLFE_03562
   Rhea 13869, 13870; KEGG R01728; MetaNetX MNXR103121

20. Prephenate dehydratase (PPNDH), EC 4.2.1.51, 4.2.1.91
   H+ + Prephenate → CO2 + H2O + Phenylpyruvate  (cytosol)
   Genes: NHOLFE_00355 or NHOLFE_02563
   Rhea 21648, 21649; KEGG R01373; MetaNetX MNXR126086